flavin biosynthesis III (fungi) in Streptococcus salivarius
Subsystem of Generated by homology with MetaCyc database (JunGeng/Microbiota-D3), a genome-scale metabolic model of Streptococcus salivarius. It holds 3 reactions and 4 genes.

reaction | equation | compartment | EC | gene rule | PMID
5-amino-6-(5-phospho-D-ribitylamino)uracil phosphatase | 5-amino-6-(5-phospho-D-ribitylamino)uracil + H2O -> 5-amino-6-(D-ribitylamino)uracil + phosphate | system | 3.1.3.104 | WP_021143635.1 or WP_038675963.1 or WP_038676501.1 | -
riboflavin kinase | ATP + riboflavin -> ADP + FMN + H+ | system | 2.7.1.26 | WP_038676031.1 | -
FAD synthetase;FMN adenylyltransferase | ATP + FMN + H+ -> FAD + diphosphate | system | 2.7.7.2 | WP_038676031.1 | -